Leifsonia xyli subsp. xyli str. CTCB07 SEED model (ModelSEED/ProjectNotebooks): Arginine Biosynthesis
Organism: Leifsonia xyli subsp. xyli str. CTCB07
8 reactions and 7 genes.

- 2-Oxoglutarate + N-Acetylornithine ⇌ L-Glutamate + 2-Acetamido-5-oxopentanoate in the cytosol. N2-Acetyl-L-ornithine:2-oxoglutarate aminotransferase (EC 2.6.1.11), encoded by peg.40.
- L-Glutamate + N-Acetylornithine ⇌ Ornithine + N-Acetyl-L-glutamate in the cytosol. N2-Acetyl-L-ornithine:L-glutamate N-acetyltransferase (EC 2.3.1.35), encoded by peg.38.
- Ornithine + Carbamoylphosphate → Phosphate + 2 H+ + Citrulline in the cytosol. Carbamoyl-phosphate:L-ornithine carbamoyltransferase (EC 2.1.3.3), encoded by peg.41.
- ATP + L-Aspartate + Citrulline ⇌ PPi + AMP + L-Argininosuccinate in the cytosol. L-Citrulline:L-aspartate ligase (AMP-forming) (EC 6.3.4.5), encoded by peg.1774.
- L-Argininosuccinate ⇌ L-Arginine + Fumarate in the cytosol. N-(L-Argininosuccinate) arginie-lyase (EC 4.3.2.1), encoded by peg.42.
- ATP + H+ + N-Acetyl-L-glutamate ⇌ ADP + n-acetylglutamyl-phosphate in the cytosol. ATP:N-acetyl-L-glutamate 5-phosphotransferase (EC 2.7.2.8), encoded by peg.39.
- NADPH + n-acetylglutamyl-phosphate → NADP + Phosphate + 2-Acetamido-5-oxopentanoate in the cytosol. N-Acetyl-L-glutamate-5-semialdehyde:NADP+ 5-oxidoreductase (EC 1.2.1.38), encoded by peg.37.
- Acetyl-CoA + L-Glutamate → CoA + H+ + N-Acetyl-L-glutamate in the cytosol. Acetyl-CoA:L-glutamate N-acetyltransferase (EC 2.3.1.1), encoded by peg.38.